blankName (saracardoso/Metabolic_Models): Protein degradation
Organism: Homo sapiens
35 reactions and 21 genes.

1. MAR05258
   albumin + 608 ATP + 1216 H2O → 608 ADP + 63 alanine + 27 arginine + 17 asparagine + 36 aspartate + 35 cysteine + 62 glutamate + 20 glutamine + 13 glycine + 619 H+ + 16 histidine + 9 isoleucine + 64 leucine + 60 lysine + 7 methionine + 35 phenylalanine + 608 Pi + 24 proline + 28 serine + 29 threonine + 2 tryptophan + 19 tyrosine + 43 valine  (cytosol)
   Genes: ALB Closed in the default model.

2. MAR05259
   albumin [lysosome] + 608 ATP [lysosome] + 1216 H2O [lysosome] → 608 ADP [lysosome] + 63 alanine [lysosome] + 27 arginine [lysosome] + 17 asparagine [lysosome] + 36 aspartate [lysosome] + 35 cysteine [lysosome] + 62 glutamate [lysosome] + 20 glutamine [lysosome] + 13 glycine [lysosome] + 619 H+ [cytosol] + 16 histidine [lysosome] + 9 isoleucine [lysosome] + 64 leucine [lysosome] + 60 lysine [lysosome] + 7 methionine [lysosome] + 35 phenylalanine [lysosome] + 608 Pi [lysosome] + 24 proline [lysosome] + 28 serine [lysosome] + 29 threonine [lysosome] + 2 tryptophan [lysosome] + 19 tyrosine [lysosome] + 43 valine [lysosome]
   Genes: CTSA or CTSG or LGMN or CTSZ or CTSH or CTSC or CTSD or NAPSA or CTSL or CTSV or CTSK or CTSS or CTSB or TPP1 or CTSW or CTSF or CTSE or CTSO Closed in the default model.

3. MAR05260
   antichymotrypsin + 422 ATP + 844 H2O → 422 ADP + 34 alanine + 16 arginine + 19 asparagine + 25 aspartate + 3 cysteine + 29 glutamate + 17 glutamine + 16 glycine + 434 H+ + 9 histidine + 20 isoleucine + 59 leucine + 26 lysine + 14 methionine + 25 phenylalanine + 422 Pi + 16 proline + 30 serine + 29 threonine + 3 tryptophan + 9 tyrosine + 24 valine  (cytosol) Closed in the default model.

4. MAR05261
   antichymotrypsin + 422 ATP + 844 H2O → 422 ADP + 34 alanine + 16 arginine + 19 asparagine + 25 aspartate + 3 cysteine + 29 glutamate + 17 glutamine + 16 glycine + 434 H+ + 9 histidine + 20 isoleucine + 59 leucine + 26 lysine + 14 methionine + 25 phenylalanine + 422 Pi + 16 proline + 30 serine + 29 threonine + 3 tryptophan + 9 tyrosine + 24 valine  (lysosome)
   Genes: CTSA or CTSG or LGMN or CTSZ or CTSH or CTSC or CTSD or NAPSA or CTSL or CTSV or CTSK or CTSS or CTSB or TPP1 or CTSW or CTSF or CTSE or CTSO Closed in the default model.

5. MAR05262
   antitrypsin + 417 ATP + 834 H2O → 417 ADP + 26 alanine + 7 arginine + 19 asparagine + 24 aspartate + 3 cysteine + 32 glutamate + 18 glutamine + 24 glycine + 432 H+ + 13 histidine + 20 isoleucine + 51 leucine + 34 lysine + 10 methionine + 27 phenylalanine + 417 Pi + 19 proline + 25 serine + 30 threonine + 3 tryptophan + 6 tyrosine + 27 valine  (cytosol) Closed in the default model.

6. MAR05263
   antitrypsin + 417 ATP + 834 H2O → 417 ADP + 26 alanine + 7 arginine + 19 asparagine + 24 aspartate + 3 cysteine + 32 glutamate + 18 glutamine + 24 glycine + 432 H+ + 13 histidine + 20 isoleucine + 51 leucine + 34 lysine + 10 methionine + 27 phenylalanine + 417 Pi + 19 proline + 25 serine + 30 threonine + 3 tryptophan + 6 tyrosine + 27 valine  (lysosome)
   Genes: CTSA or CTSG or LGMN or CTSZ or CTSH or CTSC or CTSD or NAPSA or CTSL or CTSV or CTSK or CTSS or CTSB or TPP1 or CTSW or CTSF or CTSE or CTSO Closed in the default model.

7. MAR05264
   apoB100 + 4560 ATP + 9120 H2O → 4560 ADP + 275 alanine + 150 arginine + 247 asparagine + 233 aspartate + 25 cysteine + 298 glutamate + 230 glutamine + 207 glycine + 4584 H+ + 115 histidine + 285 isoleucine + 533 leucine + 357 lysine + 79 methionine + 224 phenylalanine + 4560 Pi + 171 proline + 392 serine + 300 threonine + 37 tryptophan + 151 tyrosine + 252 valine  (cytosol) Closed in the default model.

8. MAR05265
   apoB100 + 4560 ATP + 9120 H2O → 4560 ADP + 275 alanine + 150 arginine + 247 asparagine + 233 aspartate + 25 cysteine + 298 glutamate + 230 glutamine + 207 glycine + 4584 H+ + 115 histidine + 285 isoleucine + 533 leucine + 357 lysine + 79 methionine + 224 phenylalanine + 4560 Pi + 171 proline + 392 serine + 300 threonine + 37 tryptophan + 151 tyrosine + 252 valine  (lysosome)
   Genes: CTSA or CTSG or LGMN or CTSZ or CTSH or CTSC or CTSD or NAPSA or CTSL or CTSV or CTSK or CTSS or CTSB or TPP1 or CTSW or CTSF or CTSE or CTSO Closed in the default model.

9. MAR05266
   apo-[ACP] + 123 ATP + 246 H2O → 123 ADP + 11 alanine + 9 arginine + asparagine + 8 aspartate + 2 cysteine + 5 glutamate + 7 glutamine + 6 glycine + 123 H+ + histidine + 4 isoleucine + 20 leucine + 4 lysine + 5 methionine + 3 phenylalanine + 123 Pi + 9 proline + 8 serine + 6 threonine + 4 tyrosine + 11 valine  (cytosol) Closed in the default model.

10. MAR05267
   86 ATP + 172 H2O + mitoApo-[ACP] → 86 ADP + 3 alanine + arginine + asparagine + 13 aspartate + cysteine + 9 glutamate + 3 glutamine + 3 glycine + 100 H+ + histidine + 8 isoleucine + 10 leucine + 7 lysine + 5 methionine + 3 phenylalanine + 86 Pi + 5 proline + 3 serine + threonine + 4 tyrosine + 6 valine  (mitochondria) Closed in the default model.

11. MAR05268
   apoC1 + 82 ATP + 164 H2O → 82 ADP + 5 alanine + 4 arginine + asparagine + 4 aspartate + 8 glutamate + 3 glutamine + 3 glycine + 81 H+ + 4 isoleucine + 12 leucine + 9 lysine + 2 methionine + 4 phenylalanine + 82 Pi + 4 proline + 9 serine + 3 threonine + tryptophan + 7 valine  (cytosol) Closed in the default model.

12. MAR05269
   apoC2 + 100 ATP + 200 H2O → 100 ADP + 7 alanine + 2 arginine + asparagine + 4 aspartate + 8 glutamate + 8 glutamine + 5 glycine + 104 H+ + isoleucine + 15 leucine + 6 lysine + 3 methionine + 4 phenylalanine + 100 Pi + 5 proline + 9 serine + 10 threonine + tryptophan + 5 tyrosine + 7 valine  (cytosol) Closed in the default model.

13. MAR05270
   apoC3 + 98 ATP + 196 H2O → 98 ADP + 15 alanine + 4 arginine + 7 aspartate + 5 glutamate + 6 glutamine + 3 glycine + 100 H+ + histidine + 11 leucine + 6 lysine + 3 methionine + 4 phenylalanine + 98 Pi + 3 proline + 12 serine + 5 threonine + 3 tryptophan + 2 tyrosine + 9 valine  (cytosol) Closed in the default model.

14. MAR05271
   2673 ATP + fibrinogen + 5346 H2O → 2673 ADP + 134 alanine + 134 arginine + 138 asparagine + 176 aspartate + 48 cysteine + 186 glutamate + 110 glutamine + 262 glycine + 2747 H+ + 62 histidine + 104 isoleucine + 166 leucine + 154 lysine + 48 methionine + 98 phenylalanine + 2673 Pi + 114 proline + 278 serine + 182 threonine + 60 tryptophan + 98 tyrosine + 122 valine  (cytosol) Closed in the default model.

15. MAR05272
   2673 ATP + fibrinogen + 5346 H2O → 2673 ADP + 134 alanine + 134 arginine + 138 asparagine + 176 aspartate + 48 cysteine + 186 glutamate + 110 glutamine + 262 glycine + 2747 H+ + 62 histidine + 104 isoleucine + 166 leucine + 154 lysine + 48 methionine + 98 phenylalanine + 2673 Pi + 114 proline + 278 serine + 182 threonine + 60 tryptophan + 98 tyrosine + 122 valine  (lysosome)
   Genes: CTSA or CTSG or LGMN or CTSZ or CTSH or CTSC or CTSD or NAPSA or CTSL or CTSV or CTSK or CTSS or CTSB or TPP1 or CTSW or CTSF or CTSE or CTSO Closed in the default model.

16. MAR05273
   405 ATP + 810 H2O + haptoglobin → 405 ADP + 30 alanine + 9 arginine + 21 asparagine + 25 aspartate + 12 cysteine + 25 glutamate + 17 glutamine + 31 glycine + 411 H+ + 13 histidine + 18 isoleucine + 31 leucine + 35 lysine + 5 methionine + 8 phenylalanine + 405 Pi + 21 proline + 18 serine + 22 threonine + 8 tryptophan + 21 tyrosine + 36 valine  (cytosol) Closed in the default model.

17. MAR05274
   405 ATP + 810 H2O + haptoglobin → 405 ADP + 30 alanine + 9 arginine + 21 asparagine + 25 aspartate + 12 cysteine + 25 glutamate + 17 glutamine + 31 glycine + 411 H+ + 13 histidine + 18 isoleucine + 31 leucine + 35 lysine + 5 methionine + 8 phenylalanine + 405 Pi + 21 proline + 18 serine + 22 threonine + 8 tryptophan + 21 tyrosine + 36 valine  (lysosome)
   Genes: CTSA or CTSG or LGMN or CTSZ or CTSH or CTSC or CTSD or NAPSA or CTSL or CTSV or CTSK or CTSS or CTSB or TPP1 or CTSW or CTSF or CTSE or CTSO Closed in the default model.

18. MAR05275
   809 ATP + 1618 H2O + plasminogen → 809 ADP + 37 alanine + 42 arginine + 40 asparagine + 36 aspartate + 48 cysteine + 56 glutamate + 31 glutamine + 62 glycine + 810 H+ + 24 histidine + 22 isoleucine + 48 leucine + 49 lysine + 11 methionine + 21 phenylalanine + 809 Pi + 69 proline + 56 serine + 61 threonine + 19 tryptophan + 30 tyrosine + 48 valine  (cytosol) Closed in the default model.

19. MAR05276
   809 ATP + 1618 H2O + plasminogen → 809 ADP + 37 alanine + 42 arginine + 40 asparagine + 36 aspartate + 48 cysteine + 56 glutamate + 31 glutamine + 62 glycine + 810 H+ + 24 histidine + 22 isoleucine + 48 leucine + 49 lysine + 11 methionine + 21 phenylalanine + 809 Pi + 69 proline + 56 serine + 61 threonine + 19 tryptophan + 30 tyrosine + 48 valine  (lysosome)
   Genes: CTSA or CTSG or LGMN or CTSZ or CTSH or CTSC or CTSD or NAPSA or CTSL or CTSV or CTSK or CTSS or CTSB or TPP1 or CTSW or CTSF or CTSE or CTSO Closed in the default model.

20. MAR05277
   621 ATP + 1242 H2O + prothrombin → 621 ADP + 42 alanine + 44 arginine + 25 asparagine + 35 aspartate + 26 cysteine + 51 glutamate + 26 glutamine + 49 glycine + 634 H+ + 13 histidine + 22 isoleucine + 51 leucine + 29 lysine + 9 methionine + 21 phenylalanine + 621 Pi + 33 proline + 38 serine + 36 threonine + 14 tryptophan + 21 tyrosine + 37 valine  (cytosol) Closed in the default model.

21. MAR05278
   621 ATP + 1242 H2O + prothrombin → 621 ADP + 42 alanine + 44 arginine + 25 asparagine + 35 aspartate + 26 cysteine + 51 glutamate + 26 glutamine + 49 glycine + 634 H+ + 13 histidine + 22 isoleucine + 51 leucine + 29 lysine + 9 methionine + 21 phenylalanine + 621 Pi + 33 proline + 38 serine + 36 threonine + 14 tryptophan + 21 tyrosine + 37 valine  (lysosome)
   Genes: CTSA or CTSG or LGMN or CTSZ or CTSH or CTSC or CTSD or NAPSA or CTSL or CTSV or CTSK or CTSS or CTSB or TPP1 or CTSW or CTSF or CTSE or CTSO Closed in the default model.

22. MAR05279
   MAM00186c + 697 ATP + 1394 H2O → 697 ADP + 61 alanine + 27 arginine + 34 asparagine + 45 aspartate + 40 cysteine + 42 glutamate + 17 glutamine + 52 glycine + 699 H+ + 19 histidine + 15 isoleucine + 65 leucine + 58 lysine + 10 methionine + 28 phenylalanine + 697 Pi + 32 proline + 41 serine + 30 threonine + 8 tryptophan + 26 tyrosine + 48 valine  (cytosol) Closed in the default model.

23. MAR05280
   MAM00186l + 697 ATP + 1394 H2O → 697 ADP + 61 alanine + 27 arginine + 34 asparagine + 45 aspartate + 40 cysteine + 42 glutamate + 17 glutamine + 52 glycine + 699 H+ + 19 histidine + 15 isoleucine + 65 leucine + 58 lysine + 10 methionine + 28 phenylalanine + 697 Pi + 32 proline + 41 serine + 30 threonine + 8 tryptophan + 26 tyrosine + 48 valine  (lysosome)
   Genes: CTSA or CTSG or LGMN or CTSZ or CTSH or CTSC or CTSD or NAPSA or CTSL or CTSV or CTSK or CTSS or CTSB or TPP1 or CTSW or CTSF or CTSE or CTSO Closed in the default model.

24. MAR05281
   apoE + 316 ATP + 632 H2O → 316 ADP + 39 alanine + 34 arginine + asparagine + 11 aspartate + 2 cysteine + 40 glutamate + 32 glutamine + 18 glycine + 320 H+ + 2 histidine + 2 isoleucine + 41 leucine + 13 lysine + 8 methionine + 4 phenylalanine + 316 Pi + 8 proline + 14 serine + 12 threonine + 8 tryptophan + 4 tyrosine + 24 valine  (cytosol) Closed in the default model.

25. MAR05282
   apoE + 316 ATP + 632 H2O → 316 ADP + 39 alanine + 34 arginine + asparagine + 11 aspartate + 2 cysteine + 40 glutamate + 32 glutamine + 18 glycine + 320 H+ + 2 histidine + 2 isoleucine + 41 leucine + 13 lysine + 8 methionine + 4 phenylalanine + 316 Pi + 8 proline + 14 serine + 12 threonine + 8 tryptophan + 4 tyrosine + 24 valine  (lysosome)
   Genes: CTSA or CTSG or LGMN or CTSZ or CTSH or CTSC or CTSD or NAPSA or CTSL or CTSV or CTSK or CTSS or CTSB or TPP1 or CTSW or CTSF or CTSE or CTSO Closed in the default model.

26. MAR05283
   apoA1 + 266 ATP + 532 H2O → 266 ADP + 23 alanine + 17 arginine + 5 asparagine + 16 aspartate + 30 glutamate + 19 glutamine + 11 glycine + 273 H+ + 6 histidine + 41 leucine + 22 lysine + 4 methionine + 8 phenylalanine + 266 Pi + 10 proline + 16 serine + 12 threonine + 5 tryptophan + 7 tyrosine + 15 valine  (cytosol) Closed in the default model.

27. MAR05284
   apoA1 + 266 ATP + 532 H2O → 266 ADP + 23 alanine + 17 arginine + 5 asparagine + 16 aspartate + 30 glutamate + 19 glutamine + 11 glycine + 273 H+ + 6 histidine + 41 leucine + 22 lysine + 4 methionine + 8 phenylalanine + 266 Pi + 10 proline + 16 serine + 12 threonine + 5 tryptophan + 7 tyrosine + 15 valine  (lysosome)
   Genes: CTSA or CTSG or LGMN or CTSZ or CTSH or CTSC or CTSD or NAPSA or CTSL or CTSV or CTSK or CTSS or CTSB or TPP1 or CTSW or CTSF or CTSE or CTSO Closed in the default model.

28. MAR05285
   284 ATP + 568 H2O + STAR → 284 ADP + 21 alanine + 20 arginine + 11 asparagine + 10 aspartate + 5 cysteine + 22 glutamate + 17 glutamine + 21 glycine + 277 H+ + 6 histidine + 10 isoleucine + 31 leucine + 19 lysine + 12 methionine + 6 phenylalanine + 284 Pi + 12 proline + 20 serine + 12 threonine + 5 tryptophan + 4 tyrosine + 21 valine  (lysosome)
   Genes: CTSA or CTSG or LGMN or CTSZ or CTSH or CTSC or CTSD or NAPSA or CTSL or CTSV or CTSK or CTSS or CTSB or TPP1 or CTSW or CTSF or CTSE or CTSO Closed in the default model.

29. MAR05286
   192 ATP + GM2A + 384 H2O → 192 ADP + 10 alanine + 4 arginine + 3 asparagine + 9 aspartate + 8 cysteine + 11 glutamate + 4 glutamine + 13 glycine + 197 H+ + 3 histidine + 12 isoleucine + 28 leucine + 11 lysine + 4 methionine + 5 phenylalanine + 192 Pi + 19 proline + 20 serine + 10 threonine + 3 tryptophan + 4 tyrosine + 12 valine  (lysosome)
   Genes: CTSA or CTSG or LGMN or CTSZ or CTSH or CTSC or CTSD or NAPSA or CTSL or CTSV or CTSK or CTSS or CTSB or TPP1 or CTSW or CTSF or CTSE or CTSO Closed in the default model.

30. MAR05287
   apocytochrome-C + 324 ATP + 648 H2O → 324 ADP + 38 alanine + 23 arginine + 5 asparagine + 14 aspartate + 6 cysteine + 15 glutamate + 7 glutamine + 28 glycine + 316 H+ + 10 histidine + 6 isoleucine + 37 leucine + 14 lysine + 14 methionine + 10 phenylalanine + 324 Pi + 26 proline + 25 serine + 10 threonine + 3 tryptophan + 14 tyrosine + 20 valine  (lysosome)
   Genes: CTSA or CTSG or LGMN or CTSZ or CTSH or CTSC or CTSD or NAPSA or CTSL or CTSV or CTSK or CTSS or CTSB or TPP1 or CTSW or CTSF or CTSE or CTSO Closed in the default model.

31. MAR05288, EC 4.2.1.134
   349 ATP + glycogenin + 698 H2O → 349 ADP + 22 alanine + 12 arginine + 12 asparagine + 26 aspartate + 6 cysteine + 15 glutamate + 14 glutamine + 18 glycine + 360 H+ + 9 histidine + 12 isoleucine + 39 leucine + 18 lysine + 8 methionine + 20 phenylalanine + 349 Pi + 15 proline + 31 serine + 25 threonine + 7 tryptophan + 13 tyrosine + 28 valine  (cytosol)
   Genes: HACD1 or HACD2
   Evidence: PMID 10395894, 10721716, 15489334, 8602861, 8661012 Closed in the default model.

32. MAR05290
   apoB48 + 4562 ATP + 9124 H2O → 4562 ADP + 276 alanine + 150 arginine + 245 asparagine + 234 aspartate + 24 cysteine + 297 glutamate + 231 glutamine + 207 glycine + 4587 H+ + 114 histidine + 287 isoleucine + 536 leucine + 356 lysine + 79 methionine + 224 phenylalanine + 4562 Pi + 171 proline + 393 serine + 299 threonine + 37 tryptophan + 153 tyrosine + 250 valine  (lysosome)
   Genes: CTSA or CTSG or LGMN or CTSZ or CTSH or CTSC or CTSD or NAPSA or CTSL or CTSV or CTSK or CTSS or CTSB or TPP1 or CTSW or CTSF or CTSE or CTSO Closed in the default model.

33. MAR05291
   474 ATP + 948 H2O + LPL → 474 ADP + 34 alanine + 22 arginine + 20 asparagine + 22 aspartate + 10 cysteine + 31 glutamate + 13 glutamine + 32 glycine + 470 H+ + 16 histidine + 25 isoleucine + 38 leucine + 35 lysine + 7 methionine + 21 phenylalanine + 474 Pi + 20 proline + 43 serine + 25 threonine + 9 tryptophan + 17 tyrosine + 35 valine  (lysosome) Closed in the default model.

34. MAR09817
   104 ATP + 208 H2O + thioredoxin → 104 ADP + 8 alanine + 3 asparagine + 7 aspartate + 5 cysteine + 10 glutamate + 5 glutamine + 5 glycine + 109 H+ + histidine + 4 isoleucine + 6 leucine + 12 lysine + 3 methionine + 9 phenylalanine + 104 Pi + 3 proline + 7 serine + 4 threonine + tryptophan + tyrosine + 11 valine  (cytosol) Closed in the default model.

35. MAR09818
   165 ATP + 330 H2O + mitothioredoxin → 165 ADP + 11 alanine + 9 arginine + 4 asparagine + 12 aspartate + 3 cysteine + 6 glutamate + 10 glutamine + 10 glycine + 163 H+ + 3 histidine + 9 isoleucine + 15 leucine + 11 lysine + 4 methionine + 6 phenylalanine + 165 Pi + 12 proline + 8 serine + 12 threonine + 2 tryptophan + 2 tyrosine + 17 valine  (cytosol) Closed in the default model.